# Cardiolipin Biosynthesis CL(16:0/18:1(9Z)/18:1(11Z)/20:4(5Z,8Z,11Z,14Z)) (SMP0098474, PW099497)

Organism: Drosophila melanogaster
Category: Metabolic

## Description
Cardiolipin (CL) is an important component of the inner mitochondrial membrane where it constitutes about 20% of the total lipid composition. It is essential for the optimal function of numerous enzymes that are involved in mitochondrial energy metabolism (Wikipedia). Cardiolipin biosynthesis occurs mainly in the mitochondria, but there also exists an alternative synthesis route for CDP-diacylglycerol that takes place in the endoplasmic reticulum. This second route may supplement this pathway. All membrane-localized enzymes are coloured dark green in the image. First, dihydroxyacetone phosphate (or glycerone phosphate) from glycolysis is used by the cytosolic enzyme glycerol-3-phosphate dehydrogenase [NAD(+)] to synthesize sn-glycerol 3-phosphate. Second, the mitochondrial outer membrane enzyme glycerol-3-phosphate acyltransferase esterifies an acyl-group to the sn-1 position of sn-glycerol 3-phosphate to form 1-acyl-sn-glycerol 3-phosphate (lysophosphatidic acid or LPA). Third, the enzyme 1-acyl-sn-glycerol-3-phosphate acyltransferase converts LPA into phosphatidic acid (PA or 1,2-diacyl-sn-glycerol 3-phosphate) by esterifying an acyl-group to the sn-2 position of the glycerol backbone. PA is then transferred to the inner mitochondrial membrane to continue cardiolipin synthesis. Fourth, magnesium-dependent phosphatidate cytidylyltransferase catalyzes the conversion of PA into CDP-diacylglycerol. Fifth, CDP-diacylglycerol--glycerol-3-phosphate 3-phosphatidyltransferase synthesizes phosphatidylglycerophosphate (PGP). Sixth, phosphatidylglycerophosphatase and protein-tyrosine phosphatase dephosphorylates PGP to form phosphatidylglycerol (PG). Last, cardiolipin synthase catalyzes the synthesis of cardiolipin by transferring a phosphatidyl group from a second CDP-diacylglycerol to PG. It requires a divalent metal cation cofactor.

## Steps
1. NADH + Dihydroxyacetone phosphate + Hydrogen Ion => NAD + Glycerol 3-phosphate; catalysed by Glycerol-3-phosphate dehydrogenase [NAD(+)], cytoplasmic (Gpdh)
2. Palmityl-CoA + Glycerol 3-phosphate => Coenzyme A + LPA(16:0/0:0); catalysed by BcDNA.GH07066 (mino)
3. Oleoyl-CoA + LPA(16:0/0:0) => Coenzyme A + PA(16:0/18:1(9Z)); catalysed by 1-acyl-sn-glycerol-3-phosphate acyltransferase (Agpat1)
4. Transport: PA(16:0/18:1(9Z)) [Mitochondrial Outer Membrane] => PA(16:0/18:1(9Z)) [Mitochondrial Inner Membrane]
5. PA(16:0/18:1(9Z)) + Cytidine triphosphate => CDP-DG(16:0/18:1(9Z)) + Pyrophosphate; catalysed by Phosphatidate cytidylyltransferase (CdsA-RA); EC 2.7.7.41
6. CDP-DG(16:0/18:1(9Z)) + Glycerol 3-phosphate => Cytidine monophosphate + PGP(16:0/18:1(9Z)); catalysed by CDP-diacylglycerol--glycerol-3-phosphate 3-phosphatidyltransferase (PL D); EC 2.7.8.5
7. Water + PGP(16:0/18:1(9Z)) => PG(16:0/18:1(9Z)) + Phosphate; catalysed by Phosphatidylglycerophosphatase and protein-tyrosine phosphatase 1 (PTPMT1)
8. CDP-DG(18:1(11Z)/20:4(5Z,8Z,11Z,14Z)) + PG(16:0/18:1(9Z)) => Cytidine monophosphate + CL(16:0/18:1(9Z)/18:1(11Z)/20:4(5Z,8Z,11Z,14Z)); catalysed by Probable cardiolipin synthase (CMP-forming) (CLS)

## Linked pathways
Glycolysis via Dihydroxyacetone phosphate

## Proteins
Phosphatidate cytidylyltransferase (CdsA-RA, B6IDT4); BcDNA.GH07066 (mino, Q9Y137); 1-acyl-sn-glycerol-3-phosphate acyltransferase (Agpat1, Q9VYJ4); Glycerol-3-phosphate dehydrogenase [NAD(+)], cytoplasmic (Gpdh, Q9VML0); CDP-diacylglycerol--glycerol-3-phosphate 3-phosphatidyltransferase (PL D, Q9VE36); Phosphatidylglycerophosphatase and protein-tyrosine phosphatase 1 (PTPMT1, Q9VCI6); Probable cardiolipin synthase (CMP-forming) (CLS, Q9VBN4)

## Metabolites
CDP-DG(16:0/18:1(9Z)); CDP-DG(18:1(11Z)/20:4(5Z,8Z,11Z,14Z)); CL(16:0/18:1(9Z)/18:1(11Z)/20:4(5Z,8Z,11Z,14Z)); Coenzyme A; Cytidine monophosphate; Cytidine triphosphate; Dihydroxyacetone phosphate; Glycerol 3-phosphate; Hydrogen Ion; LPA(16:0/0:0); NAD; NADH; Oleoyl-CoA; PA(16:0/18:1(9Z)); PG(16:0/18:1(9Z)); PGP(16:0/18:1(9Z)); Palmityl-CoA; Phosphate; Pyrophosphate; Water